Exchange and demand reactions in Veillonella parvula
Subsystem of 29466.62 (emmamglass/PATHGENN), a genome-scale metabolic model of Veillonella parvula. It holds 45 reactions.

Boundary reactions, extracellular, both ways: L-Cysteine; L-Isoleucine; L-Methionine; Pyridoxol; Riboflavin; BIOT; L-Tryptophan; K+; HYXN; Phosphate; Co2+; Folate; Nicotinamide; PAN; L-Lysine; Thyminose; L-Valine; Fe2+; L-Arginine; Mg; L-Histidine; L-Tyrosine; L-Leucine; Cl-; Mn2+; Ca2+; Cytosine; Na+; L-Alanine; L-Asparagine; L-Aspartate; L-Glutamine; L-Glutamate; Glycine; L-Phenylalanine; L-Proline; L-Serine; L-Threonine; D-Glucose.
Boundary reactions, cytosol, both ways: Sulfite; Oxaloacetate; Sulfate; N2; CoproporphyrinogenIII.
Boundary reactions, cytosol, leaves the system: Biomass.